# Fructose and mannose metabolism - Vibrio cholerae O1 IEC224
KEGG pathway vci00051
Organism: Vibrio cholerae O1 IEC224 (Prokaryotes > Bacteria > other Gammaproteobacteria > Vibrio)
Projected from a reference pathway through KEGG orthologs, so not all of it need apply to this organism.
Class: Metabolism > Carbohydrate metabolism

GDP-Man biosynthesis, Fru-6P => GDP-Man (module M01000, complete in this genome):
1) D-Fructose 6-phosphate <=> D-Mannose 6-phosphate. D-Mannose 6-phosphate <=> D-Fructose 6-phosphate (R00772, EC 5.3.1.8). Catalysed by mannose-6-phosphate isomerase: O3Y_01255, O3Y_08860; mannose-1-phosphate guanylyltransferase / mannose-6-phosphate isomerase: O3Y_01110.
2) D-Mannose 6-phosphate <=> D-Mannose 1-phosphate (R01818, EC 5.4.2.8). Catalysed by phosphomannomutase: O3Y_01115, O3Y_18363.
3) D-Mannose 1-phosphate => GDP-mannose. GTP + D-Mannose 1-phosphate <=> Diphosphate + GDP-mannose (R00885, EC 2.7.7.13). Catalysed by mannose-1-phosphate guanylyltransferase / mannose-6-phosphate isomerase: O3Y_01110.

Further reactions:
* GDP-mannose => GDP-4-dehydro-6-deoxy-D-mannose. GDP-mannose <=> GDP-4-dehydro-6-deoxy-D-mannose + H2O (R00888, EC 4.2.1.47). Catalysed by GDPmannose 4,6-dehydratase: O3Y_01120.
* D-Fructose => D-Fructose 6-phosphate. ATP + D-Fructose <=> ADP + D-Fructose 6-phosphate (R00760, EC 2.7.1.4). Catalysed by fructokinase: O3Y_01260, O3Y_16618.
* D-Fructose 6-phosphate => D-Fructose 1,6-bisphosphate. ATP + D-Fructose 6-phosphate <=> ADP + D-Fructose 1,6-bisphosphate (R00756, EC 2.7.1.11). Catalysed by 6-phosphofructokinase 1: O3Y_12860.
* D-Fructose 1,6-bisphosphate => D-Fructose 6-phosphate. D-Fructose 1,6-bisphosphate + H2O <=> D-Fructose 6-phosphate + Orthophosphate (R00762, EC 3.1.3.11). Catalysed by fructose-1,6-bisphosphatase II: glpX (O3Y_12855); fructose-1,6-bisphosphatase I: O3Y_12175.
* D-Fructose 1,6-bisphosphate <=> D-Glyceraldehyde 3-phosphate. D-Fructose 1,6-bisphosphate <=> Glycerone phosphate + D-Glyceraldehyde 3-phosphate (R01068, EC 4.1.2.13). Catalysed by fructose-bisphosphate aldolase, class II: O3Y_02230.
* D-Glyceraldehyde 3-phosphate <=> Glycerone phosphate (R01015, EC 5.3.1.1). Catalysed by triosephosphate isomerase (TIM): tpiA (O3Y_12770).
* D-Fructose 1-phosphate <=> Glycerone phosphate + D-Glyceraldehyde (R02568, EC 4.1.2.13). Catalysed by fructose-bisphosphate aldolase, class II: O3Y_02230.
* D-Fructose 1-phosphate => D-Fructose 1,6-bisphosphate. ATP + D-Fructose 1-phosphate <=> ADP + D-Fructose 1,6-bisphosphate (R13203, EC 2.7.1.56). Catalysed by 1-phosphofructokinase: O3Y_15963.
* D-Fructose => D-Fructose 1-phosphate. Protein N(pi)-phospho-L-histidine + D-Fructose <=> Protein histidine + D-Fructose 1-phosphate (R03232, EC 2.7.1.202). Catalysed by fructose PTS system EIIA component: O3Y_08825; fructose PTS system EIIB component: O3Y_08840; fructose PTS system EIIBC or EIIC component: O3Y_15958.
* D-Mannitol 1-phosphate <=> D-Fructose 6-phosphate. D-Mannitol 1-phosphate + NAD+ <=> D-Fructose 6-phosphate + NADH + H+ (R00758, EC 1.1.1.17). Catalysed by mannitol-1-phosphate 5-dehydrogenase: O3Y_18383.
* Mannitol => D-Mannitol 1-phosphate. Protein N(pi)-phospho-L-histidine + Mannitol <=> Protein histidine + D-Mannitol 1-phosphate (R02704, EC 2.7.1.197). Catalysed by mannitol PTS system EIICBA or EIICB component: O3Y_18378.

Modules complete in this genome:
* GDP-Man biosynthesis, Fru-6P => GDP-Man (M01000)
